# Metabolic pathways - Polaribacter sejongensis (part 4 of 7)
KEGG pathway pun01100
Organism: Polaribacter sejongensis (Prokaryotes > Bacteria > Bacteroidota > Polaribacter)
Derived from the reference map by orthology, which does not show that the pathway is active here.

[Thiamine biosynthesis, prokaryotes, AIR (+ DXP/tyrosine) => TMP/TPP (module M00127, partly present)]
Step 4: 1-Deoxy-D-xylulose 5-phosphate + Iminoglycine + Thiocarboxy-[sulfur-carrier protein] <=> 2-[(2R,5Z)-2-Carboxy-4-methylthiazol-5(2H)-ylidene]ethyl phosphate. 1-Deoxy-D-xylulose 5-phosphate + Iminoglycine + Thiocarboxy-[sulfur-carrier protein] <=> 2-[(2R,5Z)-2-Carboxy-4-methylthiazol-5(2H)-ylidene]ethyl phosphate + Sulfur-carrier protein + 2 H2O (R10247, EC 2.8.1.10). Catalysed by thiazole synthase: NQP51_03675.
Step 5: 2-[(2R,5Z)-2-Carboxy-4-methylthiazol-5(2H)-ylidene]ethyl phosphate <=> 2-(2-Carboxy-4-methylthiazol-5-yl)ethyl phosphate. Reaction R09977. No gene is listed for this step.
Step 6: New starting compound: Aminoimidazole ribotide <=> 4-Amino-2-methyl-5-(phosphooxymethyl)pyrimidine. Aminoimidazole ribotide + S-Adenosyl-L-methionine <=> 4-Amino-2-methyl-5-(phosphooxymethyl)pyrimidine + 5'-Deoxyadenosine + L-Methionine + Formate + CO (R03472, EC 4.1.99.17). Catalysed by phosphomethylpyrimidine synthase: thiC (NQP51_03695).
Step 7: 4-Amino-2-methyl-5-(phosphooxymethyl)pyrimidine <=> 4-Amino-5-hydroxymethyl-2-methylpyrimidine diphosphate. ATP + 4-Amino-2-methyl-5-(phosphooxymethyl)pyrimidine <=> ADP + 4-Amino-5-hydroxymethyl-2-methylpyrimidine diphosphate (R04509, EC 2.7.4.7). Catalysed by hydroxymethylpyrimidine/phosphomethylpyrimidine kinase: NQP51_03685.
Step 8: 4-Amino-5-hydroxymethyl-2-methylpyrimidine diphosphate + 2-(2-Carboxy-4-methylthiazol-5-yl)ethyl phosphate <=> Thiamin monophosphate. 4-Amino-5-hydroxymethyl-2-methylpyrimidine diphosphate + 2-(2-Carboxy-4-methylthiazol-5-yl)ethyl phosphate <=> Thiamin monophosphate + Diphosphate + CO2 (R10712, EC 2.5.1.3). Catalysed by thiamine-phosphate pyrophosphorylase: thiE (NQP51_03680), NQP51_03690.
Step 9: Thiamin monophosphate <=> Thiamin diphosphate. ATP + Thiamin monophosphate <=> ADP + Thiamin diphosphate (R00617, EC 2.7.4.16). Catalysed by thiamine-monophosphate kinase: thiL (NQP51_11140).

[De novo pyrimidine biosynthesis, glutamine (+ PRPP) => UMP (module M00051, partly present)]
Step 1: L-Glutamine <=> Carbamoyl phosphate. 2 ATP + L-Glutamine + HCO3- + H2O <=> 2 ADP + Orthophosphate + L-Glutamate + Carbamoyl phosphate (R00575, EC 6.3.5.5). Catalysed by carbamoyl-phosphate synthase large subunit: carB (NQP51_04760); carbamoyl-phosphate synthase small subunit: carA (NQP51_16510).
Step 2: Carbamoyl phosphate <=> N-Carbamoyl-L-aspartate. Carbamoyl phosphate + L-Aspartate <=> Orthophosphate + N-Carbamoyl-L-aspartate (R01397, EC 2.1.3.2). Catalysed by aspartate carbamoyltransferase catalytic subunit: NQP51_04635.
Step 3: N-Carbamoyl-L-aspartate <=> (S)-Dihydroorotate. (S)-Dihydroorotate + H2O <=> N-Carbamoyl-L-aspartate (R01993, EC 3.5.2.3). Catalysed by dihydroorotase: NQP51_10795, NQP51_17635.
Step 4: (S)-Dihydroorotate <=> Orotate. (S)-Dihydroorotate + Quinone <=> Orotate + Hydroquinone (R01868, EC 1.3.5.2). Catalysed by dihydroorotate dehydrogenase: NQP51_06395.
Step 5: Orotate + 5-Phospho-alpha-D-ribose 1-diphosphate <=> Orotidine 5'-phosphate. Orotidine 5'-phosphate + Diphosphate <=> Orotate + 5-Phospho-alpha-D-ribose 1-diphosphate (R01870, EC 2.4.2.10). Catalysed by orotate phosphoribosyltransferase: pyrE (NQP51_07455).
Step 6: Orotidine 5'-phosphate <=> UMP. Orotidine 5'-phosphate <=> UMP + CO2 (R00965, EC 4.1.1.23). Catalysed by orotidine-5'-phosphate decarboxylase: pyrF (NQP51_15385).

[Arginine biosynthesis, glutamate => acetylcitrulline => arginine (module M00845, partly present)]
Step 1: L-Glutamate <=> N-Acetyl-L-glutamate. Reaction R00259. No gene is listed for this step.
Step 2: N-Acetyl-L-glutamate <=> N-Acetyl-L-glutamate 5-phosphate. ATP + N-Acetyl-L-glutamate <=> ADP + N-Acetyl-L-glutamate 5-phosphate (R02649, EC 2.7.2.8). Catalysed by acetylglutamate kinase: argB (NQP51_04400).
Step 3: N-Acetyl-L-glutamate 5-phosphate <=> N-Acetyl-L-glutamate 5-semialdehyde. N-Acetyl-L-glutamate 5-semialdehyde + Orthophosphate + NADP+ <=> N-Acetyl-L-glutamate 5-phosphate + NADPH + H+ (R03443, EC 1.2.1.38). Catalysed by N-acetyl-gamma-glutamyl-phosphate reductase: argC (NQP51_04370).
Step 4: N-Acetyl-L-glutamate 5-semialdehyde <=> N-Acetylornithine. N-Acetylornithine + 2-Oxoglutarate <=> N-Acetyl-L-glutamate 5-semialdehyde + L-Glutamate (R02283, EC 2.6.1.11). Catalysed by acetylornithine/N-succinyldiaminopimelate aminotransferase: NQP51_02935, NQP51_04380.
Step 5: N-Acetylornithine + Carbamoyl phosphate <=> N-Acetyl-L-citrulline. Reaction R07245. No gene is listed for this step.
Step 6: N-Acetyl-L-citrulline <=> L-Citrulline. N-Acetyl-L-citrulline + H2O <=> Acetate + L-Citrulline (R09107, EC 3.5.1.16). Catalysed by acetylornithine deacetylase: NQP51_04405.
Step 7: L-Citrulline + L-Aspartate <=> N-(L-Arginino)succinate. ATP + L-Citrulline + L-Aspartate <=> AMP + Diphosphate + N-(L-Arginino)succinate (R01954, EC 6.3.4.5). Catalysed by argininosuccinate synthase: NQP51_04365.
Step 8: N-(L-Arginino)succinate <=> L-Arginine + Fumarate. N-(L-Arginino)succinate <=> Fumarate + L-Arginine (R01086, EC 4.3.2.1). Catalysed by argininosuccinate lyase: argH (NQP51_04410).

[PreQ1 biosynthesis, GTP => 7-Aminomethyl-7-deazaguanine (module M00988, partly present)]
Step 1: GTP <=> Formamidopyrimidine nucleoside triphosphate. Reaction R00428 (folE), as in step 1 of module M00126.
Step 2: Formamidopyrimidine nucleoside triphosphate <=> 2,5-Diaminopyrimidine nucleoside triphosphate. Reaction R05046 (folE), as in step 2 of module M00126.
Step 3: 2,5-Diaminopyrimidine nucleoside triphosphate <=> 2,5-Diamino-6-(5'-triphosphoryl-3',4'-trihydroxy-2'-oxopentyl)-amino-4-oxopyrimidine. Reaction R05048 (folE), as in step 3 of module M00126.
Step 4: 2,5-Diamino-6-(5'-triphosphoryl-3',4'-trihydroxy-2'-oxopentyl)-amino-4-oxopyrimidine <=> 7,8-Dihydroneopterin 3'-triphosphate. Reaction R04639 (folE), as in step 4 of module M00126.
Step 5: 7,8-Dihydroneopterin 3'-triphosphate <=> 6-Carboxy-5,6,7,8-tetrahydropterin. 7,8-Dihydroneopterin 3'-triphosphate + H2O <=> 6-Carboxy-5,6,7,8-tetrahydropterin + Acetaldehyde + Triphosphate (R09959, EC 4.1.2.50). Catalysed by 6-pyruvoyltetrahydropterin/6-carboxytetrahydropterin synthase: NQP51_05610, NQP51_12325.
Step 6: 6-Carboxy-5,6,7,8-tetrahydropterin <=> 7-Carboxy-7-carbaguanine. 6-Carboxy-5,6,7,8-tetrahydropterin <=> 7-Carboxy-7-carbaguanine + Ammonia (R10002, EC 4.3.99.3). Catalysed by 7-carboxy-7-deazaguanine synthase: NQP51_06330.
Step 7: 7-Carboxy-7-carbaguanine <=> 7-Cyano-7-carbaguanine. Reaction R09978. No gene is listed for this step.
Step 8: 7-Cyano-7-carbaguanine <=> 7-Aminomethyl-7-carbaguanine. Reaction R07605. No gene is listed for this step.

[Shikimate pathway, phosphoenolpyruvate + erythrose-4P => chorismate (module M00022, partly present)]
Step 1: Phosphoenolpyruvate + D-Erythrose 4-phosphate <=> 2-Dehydro-3-deoxy-D-arabino-heptonate 7-phosphate. Reaction R01826. No gene is listed for this step.
Step 2: 2-Dehydro-3-deoxy-D-arabino-heptonate 7-phosphate <=> 3-Dehydroquinate. 2-Dehydro-3-deoxy-D-arabino-heptonate 7-phosphate <=> 3-Dehydroquinate + Orthophosphate (R03083, EC 4.2.3.4). Catalysed by 3-dehydroquinate synthase: aroB (NQP51_03715).
Step 3: 3-Dehydroquinate <=> 3-Dehydroshikimate. 3-Dehydroquinate <=> 3-Dehydroshikimate + H2O (R03084, EC 4.2.1.10). Catalysed by 3-dehydroquinate dehydratase II: aroQ (NQP51_04975).
Step 4: 3-Dehydroshikimate <=> Shikimate. Reaction R02413. No gene is listed for this step.
Step 5: Shikimate <=> Shikimate 3-phosphate. ATP + Shikimate <=> ADP + Shikimate 3-phosphate (R02412, EC 2.7.1.71). Catalysed by shikimate kinase: NQP51_05155.
Step 6: Shikimate 3-phosphate <=> 5-O-(1-Carboxyvinyl)-3-phosphoshikimate. Phosphoenolpyruvate + Shikimate 3-phosphate <=> Orthophosphate + 5-O-(1-Carboxyvinyl)-3-phosphoshikimate (R03460, EC 2.5.1.19). Catalysed by 3-phosphoshikimate 1-carboxyvinyltransferase: NQP51_15150.
Step 7: 5-O-(1-Carboxyvinyl)-3-phosphoshikimate <=> Chorismate. 5-O-(1-Carboxyvinyl)-3-phosphoshikimate <=> Chorismate + Orthophosphate (R01714, EC 4.2.3.5). Catalysed by chorismate synthase: aroC (NQP51_07015).

[Pyrimidine deoxyribonucleotide biosynthesis, UDP => dTTP (module M00938, partly present)]
Step 1: UDP <=> dUDP. Reaction R02018 (NQP51_12660, NQP51_15580, NQP51_12655), as in step 7 of module M00053.
Step 2: dUDP <=> dUTP. Reaction R02331 (NQP51_04065), as in step 8 of module M00053.
Step 3: dUTP <=> dUMP. dUTP + H2O <=> dUMP + Diphosphate (R02100, EC 3.6.1.23). Catalysed by dUTP diphosphatase: dut (NQP51_11810).
Step 4: dUMP <=> dTMP. dUMP + 5,10-Methylenetetrahydrofolate <=> Dihydrofolate + dTMP (R02101, EC 2.1.1.45). Catalysed by thymidylate synthase: NQP51_14845.
Step 5: dTMP <=> dTDP. Reaction R02094. No gene is listed for this step.
Step 6: dTDP <=> dTTP. ATP + dTDP <=> ADP + dTTP (R02093, EC 2.7.4.6). Catalysed by nucleoside-diphosphate kinase: NQP51_04065.

[Glucuronate degradation, glucuronate => pyruvate + glyceraldehyde-3P (module M00061, partly present)]
Step 1: D-Glucuronate <=> D-Fructuronate (R01482, EC 5.3.1.12). Catalysed by glucuronate isomerase: uxaC (NQP51_16955).
Step 2: D-Fructuronate <=> D-Mannonate. Reaction R02454. No gene is listed for this step.
Step 3: D-Mannonate <=> 2-Dehydro-3-deoxy-D-gluconate. D-Mannonate <=> 2-Dehydro-3-deoxy-D-gluconate + H2O (R05606, EC 4.2.1.8). Catalysed by mannonate dehydratase: uxuA (NQP51_01380), uxuA (NQP51_16950).
Step 4: 2-Dehydro-3-deoxy-D-gluconate <=> 2-Dehydro-3-deoxy-6-phospho-D-gluconate. ATP + 2-Dehydro-3-deoxy-D-gluconate <=> ADP + 2-Dehydro-3-deoxy-6-phospho-D-gluconate (R01541, EC 2.7.1.45). Catalysed by 2-dehydro-3-deoxygluconokinase: NQP51_00380, NQP51_10890.
Step 5: 2-Dehydro-3-deoxy-6-phospho-D-gluconate <=> Pyruvate + D-Glyceraldehyde 3-phosphate. 2-Dehydro-3-deoxy-6-phospho-D-gluconate <=> D-Glyceraldehyde 3-phosphate + Pyruvate (R05605, EC 4.1.2.14). Catalysed by 2-dehydro-3-deoxyphosphogluconate aldolase / (4S)-4-hydroxy-2-oxoglutarate aldolase: NQP51_00390.

[Tyrosine degradation, tyrosine => homogentisate (module M00044, partly present)]
Step 1: L-Tyrosine <=> 3-(4-Hydroxyphenyl)pyruvate. L-Tyrosine + 2-Oxoglutarate <=> 3-(4-Hydroxyphenyl)pyruvate + L-Glutamate (R00734, EC 2.6.1.1, 2.6.1.9). Catalysed by aspartate aminotransferase: NQP51_03905, NQP51_15880; histidinol-phosphate aminotransferase: hisC.
Step 2: 3-(4-Hydroxyphenyl)pyruvate <=> Homogentisate. 3-(4-Hydroxyphenyl)pyruvate + Oxygen <=> Homogentisate + CO2 (R02521, EC 1.13.11.27). Catalysed by 4-hydroxyphenylpyruvate dioxygenase: hppD (NQP51_12420).
Step 3: Homogentisate <=> 4-Maleylacetoacetate. Homogentisate + Oxygen <=> 4-Maleylacetoacetate (R02519, EC 1.13.11.5). Catalysed by homogentisate 1,2-dioxygenase: NQP51_12415.
Step 4: 4-Maleylacetoacetate <=> 4-Fumarylacetoacetate. Reaction R03181. No gene is listed for this step.
Step 5: 4-Fumarylacetoacetate <=> Acetoacetate + Fumarate. Acetoacetate + Fumarate <=> 4-Fumarylacetoacetate + H2O (R01364, EC 3.7.1.2). Catalysed by fumarylacetoacetase: fahA (NQP51_02010).

[Pantothenate biosynthesis, valine/L-aspartate => pantothenate (module M00119, partly present)]
Step 1: L-Valine <=> 3-Methyl-2-oxobutanoic acid. Reaction R01214 (NQP51_09815, NQP51_17525), as in step 5 of module M00019.
Step 2: 3-Methyl-2-oxobutanoic acid <=> 2-Dehydropantoate. 5,10-Methylenetetrahydrofolate + 3-Methyl-2-oxobutanoic acid + H2O <=> Tetrahydrofolate + 2-Dehydropantoate (R01226, EC 2.1.2.11). Catalysed by 3-methyl-2-oxobutanoate hydroxymethyltransferase: panB (NQP51_11630).
Step 3: 2-Dehydropantoate <=> (R)-Pantoate. Reaction R02472. No gene is listed for this step.
Step 4: New starting compound: L-Aspartate <=> beta-Alanine. L-Aspartate <=> beta-Alanine + CO2 (R00489, EC 4.1.1.11). Catalysed by aspartate 1-decarboxylase: NQP51_10740.
Step 5: (R)-Pantoate + beta-Alanine <=> Pantothenate. ATP + (R)-Pantoate + beta-Alanine <=> AMP + Diphosphate + Pantothenate (R02473, EC 6.3.2.1). Catalysed by pantoate--beta-alanine ligase: panC (NQP51_10735).

[C5 isoprenoid biosynthesis, mevalonate pathway (module M00095, partly present)]
Step 1: Acetyl-CoA <=> Acetoacetyl-CoA. 2 Acetyl-CoA <=> CoA + Acetoacetyl-CoA (R00238, EC 2.3.1.16, 2.3.1.9). Catalysed by acetyl-CoA C-acetyltransferase: NQP51_06715; acetyl-CoA acyltransferase: NQP51_07880.
Step 2: Acetoacetyl-CoA + Acetyl-CoA <=> (S)-3-Hydroxy-3-methylglutaryl-CoA. Reaction R01978. No gene is listed for this step.
Step 3: (S)-3-Hydroxy-3-methylglutaryl-CoA <=> (R)-Mevalonate. Reaction R02082. No gene is listed for this step.
Step 4: (R)-Mevalonate <=> (R)-5-Phosphomevalonate. ATP + (R)-Mevalonate <=> ADP + (R)-5-Phosphomevalonate (R02245, EC 2.7.1.36). Catalysed by mevalonate kinase: NQP51_09430.
Step 5: (R)-5-Phosphomevalonate <=> (R)-5-Diphosphomevalonate. Reaction R03245. No gene is listed for this step.
Step 6: (R)-5-Diphosphomevalonate <=> Isopentenyl diphosphate. ATP + (R)-5-Diphosphomevalonate <=> ADP + Orthophosphate + Isopentenyl diphosphate + CO2 (R01121, EC 4.1.1.33). Catalysed by diphosphomevalonate decarboxylase: NQP51_09440.
Step 7: Isopentenyl diphosphate <=> Dimethylallyl diphosphate (R01123, EC 5.3.3.2). Catalysed by isopentenyl-diphosphate Delta-isomerase: idi (NQP51_05615), NQP51_06165.

[Molybdenum cofactor biosynthesis, GTP => molybdenum cofactor (module M00880, partly present)]
Step 1: GTP <=> (8S)-3',8-Cyclo-7,8-dihydroguanosine 5'-triphosphate. GTP + S-Adenosyl-L-methionine + Reduced acceptor <=> (8S)-3',8-Cyclo-7,8-dihydroguanosine 5'-triphosphate + 5'-Deoxyadenosine + L-Methionine + Acceptor (R09394, EC 4.1.99.22). Catalysed by GTP 3',8-cyclase: moaA (NQP51_13580).
Step 2: (8S)-3',8-Cyclo-7,8-dihydroguanosine 5'-triphosphate <=> Precursor Z. (8S)-3',8-Cyclo-7,8-dihydroguanosine 5'-triphosphate + H2O <=> Precursor Z + Diphosphate (R11372, EC 4.6.1.17). Catalysed by cyclic pyranopterin monophosphate synthase: moaC (NQP51_13590).
Step 3: Precursor Z <=> Molybdopterin. Precursor Z + 2 Thiocarboxy-[sulfur-carrier protein] <=> Molybdopterin + 2 Sulfur-carrier protein (R09395, EC 2.8.1.12). Catalysed by molybdopterin synthase catalytic subunit: NQP51_12640.
Step 4: Molybdopterin <=> Adenylated molybdopterin. Reaction R09726. No gene is listed for this step.
Step 5: Adenylated molybdopterin <=> Molybdoenzyme molybdenum cofactor. Adenylated molybdopterin + Molybdate <=> Molybdoenzyme molybdenum cofactor + AMP + H2O (R09735, EC 2.10.1.1). Catalysed by molybdopterin molybdotransferase: NQP51_13585.

[UDP-MurNAc biosynthesis, Fru-6P => UDP-MurNAc (module M00995, partly present)]
Step 1: D-Fructose 6-phosphate <=> D-Glucosamine 6-phosphate. L-Glutamine + D-Fructose 6-phosphate <=> L-Glutamate + D-Glucosamine 6-phosphate (R00768, EC 2.6.1.16). Catalysed by glutamine---fructose-6-phosphate transaminase (isomerizing): glmS (NQP51_10720).
Step 2: D-Glucosamine 6-phosphate <=> alpha-D-Glucosamine 1-phosphate. Reaction R02060. No gene is listed for this step.
Step 3: alpha-D-Glucosamine 1-phosphate <=> N-Acetyl-alpha-D-glucosamine 1-phosphate. Reaction R05332. No gene is listed for this step.
Step 4: N-Acetyl-alpha-D-glucosamine 1-phosphate <=> UDP-N-acetyl-alpha-D-glucosamine. Reaction R00416. No gene is listed for this step.
Step 5: UDP-N-acetyl-alpha-D-glucosamine <=> UDP-N-acetyl-3-(1-carboxyvinyl)-D-glucosamine. Phosphoenolpyruvate + UDP-N-acetyl-alpha-D-glucosamine <=> UDP-N-acetyl-3-(1-carboxyvinyl)-D-glucosamine + Orthophosphate (R00660, EC 2.5.1.7). Catalysed by UDP-N-acetylglucosamine 1-carboxyvinyltransferase: murA (NQP51_02985).
Step 6: UDP-N-acetyl-3-(1-carboxyvinyl)-D-glucosamine <=> UDP-N-acetylmuramate. UDP-N-acetylmuramate + NAD+ <=> UDP-N-acetyl-3-(1-carboxyvinyl)-D-glucosamine + NADH + H+ (R03191, EC 1.3.1.98). Catalysed by UDP-N-acetylmuramate dehydrogenase: murB (NQP51_03950). Alternatively: UDP-N-acetylmuramate + NADP+ <=> UDP-N-acetyl-3-(1-carboxyvinyl)-D-glucosamine + NADPH + H+ (R03192, EC 1.3.1.98). Catalysed by UDP-N-acetylmuramate dehydrogenase: murB.

[UDP-ManNAc3NAcA biosynthesis, UDP-GlcNAc => UDP-ManNAc3NAcA (module M01035, partly present)]
Step 1: UDP-N-acetyl-alpha-D-glucosamine <=> UDP-N-acetyl-2-amino-2-deoxy-D-glucuronate. Reaction R00421 (NQP51_08285), as in step 1 of module M01036.
Step 2: UDP-N-acetyl-2-amino-2-deoxy-D-glucuronate <=> UDP-2-acetamido-2-deoxy-alpha-D-ribo-hex-3-uluronate. UDP-N-acetyl-2-amino-2-deoxy-D-glucuronate + NAD+ <=> UDP-2-acetamido-2-deoxy-alpha-D-ribo-hex-3-uluronate + NADH + H+ (R10140, EC 1.1.1.335). Catalysed by UDP-N-acetyl-2-amino-2-deoxyglucuronate dehydrogenase: NQP51_08280.
Step 3: UDP-2-acetamido-2-deoxy-alpha-D-ribo-hex-3-uluronate <=> UDP-2-acetamido-3-amino-2,3-dideoxy-alpha-D-glucuronate. UDP-2-acetamido-2-deoxy-alpha-D-ribo-hex-3-uluronate + L-Glutamate <=> UDP-2-acetamido-3-amino-2,3-dideoxy-alpha-D-glucuronate + 2-Oxoglutarate (R10141, EC 2.6.1.98). Catalysed by UDP-2-acetamido-2-deoxy-ribo-hexuluronate aminotransferase: NQP51_15790.
Step 4: UDP-2-acetamido-3-amino-2,3-dideoxy-alpha-D-glucuronate <=> UDP-2,3-diacetamido-2,3-dideoxy-alpha-D-glucuronate. Acetyl-CoA + UDP-2-acetamido-3-amino-2,3-dideoxy-alpha-D-glucuronate <=> CoA + UDP-2,3-diacetamido-2,3-dideoxy-alpha-D-glucuronate (R10100, EC 2.3.1.201). Catalysed by UDP-2-acetamido-3-amino-2,3-dideoxy-glucuronate N-acetyltransferase: NQP51_10670.
Step 5: UDP-2,3-diacetamido-2,3-dideoxy-alpha-D-glucuronate <=> UDP-2,3-diacetamido-2,3-dideoxy-alpha-D-mannuronate. Reaction R09600. No gene is listed for this step.

[Phenylalanine biosynthesis, chorismate => phenylpyruvate => phenylalanine (module M00024, partly present)]
Step 1: Chorismate <=> Prephenate (R01715, EC 5.4.99.5). Catalysed by chorismate mutase: NQP51_14265.
Step 2: Prephenate <=> Phenylpyruvate. Prephenate <=> Phenylpyruvate + H2O + CO2 (R01373, EC 4.2.1.51). Catalysed by prephenate dehydratase: NQP51_14250.
Step 3: Phenylpyruvate <=> L-Phenylalanine. L-Phenylalanine + 2-Oxoglutarate <=> Phenylpyruvate + L-Glutamate (R00694, EC 2.6.1.1, 2.6.1.9). Catalysed by aspartate aminotransferase: NQP51_03905, NQP51_15880; histidinol-phosphate aminotransferase: hisC.

[C1-unit interconversion, prokaryotes (module M00140, partly present)]
Step 1: Tetrahydrofolate <=> 5,10-Methylenetetrahydrofolate. 5,10-Methylenetetrahydrofolate + Glycine + H2O <=> Tetrahydrofolate + L-Serine (R00945, EC 2.1.2.1). Catalysed by glycine hydroxymethyltransferase: NQP51_02015.
Step 2: 5,10-Methylenetetrahydrofolate <=> 5,10-Methenyltetrahydrofolate. 5,10-Methylenetetrahydrofolate + NADP+ <=> 5,10-Methenyltetrahydrofolate + NADPH (R01220, EC 1.5.1.5). Catalysed by methylenetetrahydrofolate dehydrogenase (NADP+) / methenyltetrahydrofolate cyclohydrolase: folD (NQP51_04275).
Step 3: 5,10-Methenyltetrahydrofolate <=> 10-Formyltetrahydrofolate. 5,10-Methenyltetrahydrofolate + H2O <=> 10-Formyltetrahydrofolate + H+ (R01655, EC 3.5.4.9). Catalysed by methylenetetrahydrofolate dehydrogenase (NADP+) / methenyltetrahydrofolate cyclohydrolase: folD.
Step 4: 10-Formyltetrahydrofolate <=> Tetrahydrofolate. Reaction R00943. No gene is listed for this step.

[Propanoyl-CoA metabolism, propanoyl-CoA => succinyl-CoA (module M00741, partly present)]
Step 1: Propanoyl-CoA <=> (S)-Methylmalonyl-CoA. ATP + Propanoyl-CoA + HCO3- <=> ADP + Orthophosphate + (S)-Methylmalonyl-CoA (R01859, EC 6.4.1.3). Catalysed by propionyl-CoA carboxylase beta subunit: NQP51_18175.
Step 2: (S)-Methylmalonyl-CoA <=> (R)-Methylmalonyl-CoA. (R)-Methylmalonyl-CoA <=> (S)-Methylmalonyl-CoA (R02765, EC 5.1.99.1). Catalysed by methylmalonyl-CoA/ethylmalonyl-CoA epimerase: mce (NQP51_01855), mce (NQP51_13440).
Step 3: (R)-Methylmalonyl-CoA <=> Succinyl-CoA (R00833, EC 5.4.99.2). Catalysed by methylmalonyl-CoA mutase: scpA (NQP51_01890), NQP51_08065, scpA (NQP51_08075).

[Assimilatory sulfate reduction, sulfate => H2S (module M00176, partly present)]
Step 1: Sulfate <=> Adenylyl sulfate. ATP + Sulfate <=> Diphosphate + Adenylyl sulfate (R00529, EC 2.7.7.4). Catalysed by sulfate adenylyltransferase subunit 1: NQP51_08810; sulfate adenylyltransferase subunit 2: cysD (NQP51_08815).
Step 2: Adenylyl sulfate <=> 3'-Phosphoadenylyl sulfate. Reaction R00509. No gene is listed for this step.
Step 3: 3'-Phosphoadenylyl sulfate <=> Sulfite. Thioredoxin + 3'-Phosphoadenylyl sulfate <=> Thioredoxin disulfide + Sulfite + Adenosine 3',5'-bisphosphate (R02021, EC 1.8.4.8). Catalysed by phosphoadenosine phosphosulfate reductase: NQP51_08820.
Step 4: Sulfite <=> Hydrogen sulfide. Hydrogen sulfide + 6 Oxidized ferredoxin + 3 H2O <=> Sulfite + 6 Reduced ferredoxin + 6 H+ (R00859, EC 1.8.7.1). Catalysed by sulfite reductase (ferredoxin): NQP51_08805.

[Guanine ribonucleotide degradation, GMP => Urate (module M00959, partly present)]
Step 1: GMP <=> Guanosine. GMP + H2O <=> Guanosine + Orthophosphate (R01227, EC 3.1.3.5). Catalysed by 5'-nucleotidase: NQP51_02130; 5'/3'-nucleotidase: surE (NQP51_09555).
Step 2: Guanosine <=> Guanine. Guanosine + Orthophosphate <=> Guanine + alpha-D-Ribose 1-phosphate (R02147, EC 2.4.2.1). Catalysed by purine-nucleoside phosphorylase: NQP51_15720; purine-nucleoside phosphorylase: deoD (NQP51_08710).
Step 3: Guanine <=> Xanthine. Guanine + H2O <=> Xanthine + Ammonia (R01676, EC 3.5.4.3). Catalysed by guanine deaminase: NQP51_04515.
Step 4: Xanthine <=> Urate. Reaction R02103 or R02107. No gene is listed for this step.

[Thiamine salvage pathway, HMP/HET => TMP (module M00899, partly present)]
Step 1: 5-(2-Hydroxyethyl)-4-methylthiazole <=> 4-Methyl-5-(2-phosphooxyethyl)thiazole. Reaction R04448. No gene is listed for this step.
Step 2: New starting compound: 4-Amino-5-hydroxymethyl-2-methylpyrimidine <=> 4-Amino-2-methyl-5-(phosphooxymethyl)pyrimidine. ATP + 4-Amino-5-hydroxymethyl-2-methylpyrimidine <=> ADP + 4-Amino-2-methyl-5-(phosphooxymethyl)pyrimidine (R03471, EC 2.7.1.49). Catalysed by hydroxymethylpyrimidine/phosphomethylpyrimidine kinase: NQP51_03685.
Step 3: 4-Amino-2-methyl-5-(phosphooxymethyl)pyrimidine <=> 4-Amino-5-hydroxymethyl-2-methylpyrimidine diphosphate. Reaction R04509 (NQP51_03685), as in step 7 of module M00127.
Step 4: 4-Amino-5-hydroxymethyl-2-methylpyrimidine diphosphate + 4-Methyl-5-(2-phosphooxyethyl)thiazole <=> Thiamin monophosphate. 4-Amino-5-hydroxymethyl-2-methylpyrimidine diphosphate + 4-Methyl-5-(2-phosphooxyethyl)thiazole <=> Diphosphate + Thiamin monophosphate (R03223, EC 2.5.1.3). Catalysed by thiamine-phosphate pyrophosphorylase: thiE, NQP51_03690.

[GDP-D-Rha4N biosynthesis, Fru-6P => GDP-D-Rha4N (module M01006, partly present)]
Step 1: D-Fructose 6-phosphate <=> D-Mannose 6-phosphate. D-Mannose 6-phosphate <=> D-Fructose 6-phosphate (R00772, EC 5.3.1.8). Catalysed by mannose-6-phosphate isomerase: NQP51_00770.
Step 2: D-Mannose 6-phosphate <=> D-Mannose 1-phosphate (R01818, EC 5.4.2.8). Catalysed by phosphomannomutase: glmM (NQP51_06295).
Step 3: D-Mannose 1-phosphate <=> GDP-mannose. Reaction R00885. No gene is listed for this step.
Step 4: GDP-mannose <=> GDP-4-dehydro-6-deoxy-D-mannose. Reaction R00888 (gmd), as in step 1 of module M01016.
Step 5: GDP-4-dehydro-6-deoxy-D-mannose <=> GDP-4-amino-4,6-dideoxy-alpha-D-mannose. Reaction R10460. No gene is listed for this step.

[Serine biosynthesis, glycerate-3P => serine (module M00020, partly present)]
Step 1: 3-Phospho-D-glycerate <=> 3-Phosphonooxypyruvate. 3-Phospho-D-glycerate + NAD+ <=> 3-Phosphonooxypyruvate + NADH + H+ (R01513, EC 1.1.1.95). Catalysed by D-3-phosphoglycerate dehydrogenase / 2-oxoglutarate reductase: NQP51_01575, serA (NQP51_07680), NQP51_11640.
Step 2: 3-Phosphonooxypyruvate <=> O-Phospho-L-serine. O-Phospho-L-serine + 2-Oxoglutarate <=> 3-Phosphonooxypyruvate + L-Glutamate (R04173, EC 2.6.1.52). Catalysed by phosphoserine aminotransferase: serC (NQP51_01580).
Step 3: O-Phospho-L-serine <=> L-Serine. Reaction R00582. No gene is listed for this step.

[Assimilatory nitrate reduction, nitrate => ammonia (module M00531, partly present)]
Step 1: Nitrate <=> Nitrite. Nitrite + H2O + 2 Oxidized ferredoxin <=> Nitrate + 2 Reduced ferredoxin (R00791, EC 1.7.7.2). Catalysed by ferredoxin-nitrate reductase: NQP51_11995.
Step 2: Nitrite <=> Ammonia. Ammonia + 3 NAD+ + 2 H2O <=> Nitrite + 3 NADH + 3 H+ (R00787, EC 1.7.1.15). Catalysed by nitrite reductase (NADH) large subunit: nirB (NQP51_11960); nitrite reductase (NADH) small subunit: nirD (NQP51_11965).

[Glycogen degradation, glycogen => glucose-6P (module M00855, partly present)]
Step 1: Starch <=> D-Glucose 1-phosphate. Starch + Orthophosphate <=> Amylose + D-Glucose 1-phosphate (R02111, EC 2.4.1.1). Catalysed by glycogen phosphorylase: glgP (NQP51_07695); pullulanase: pulA (NQP51_15905).
Step 2: D-Glucose 1-phosphate <=> D-Glucose 6-phosphate (R08639, EC 5.4.2.2). Catalysed by phosphoglucomutase: NQP51_05845.

[CMP-Neu5Ac biosynthesis, bacteria, UDP-GlcNAc => CMP-Neu5Ac (module M00922, partly present)]
Step 1: UDP-N-acetyl-alpha-D-glucosamine <=> N-Acetyl-D-mannosamine. UDP-N-acetyl-alpha-D-glucosamine + H2O <=> N-Acetyl-D-mannosamine + UDP (R00414, EC 3.2.1.183). Catalysed by UDP-N-acetylglucosamine 2-epimerase (hydrolysing): neuC (NQP51_04910).
Step 2: N-Acetyl-D-mannosamine <=> N-Acetylneuraminate. N-Acetylneuraminate + Orthophosphate <=> N-Acetyl-D-mannosamine + Phosphoenolpyruvate + H2O (R01804, EC 2.5.1.56). Catalysed by N-acetylneuraminate synthase: NQP51_04925.
Step 3: N-Acetylneuraminate <=> CMP-N-acetylneuraminate. Reaction R01117. No gene is listed for this step.

[Lutein biosynthesis, plants, lycopene => lutein (module M01040, partly present)]
Step 1: Lycopene <=> delta-Carotene. Reaction R06963. No gene is listed for this step.
Step 2: delta-Carotene <=> alpha-Carotene (R06962, EC 5.5.1.19). Catalysed by lycopene beta-cyclase: NQP51_04445.
Step 3: alpha-Carotene <=> Zeinoxanthin. alpha-Carotene + 2 Reduced ferredoxin + H+ + Oxygen <=> Zeinoxanthin + 2 Oxidized ferredoxin + H2O (R07530, EC 1.14.15.24). Catalysed by beta-carotene 3-hydroxylase: NQP51_04450.
Step 4: Zeinoxanthin <=> Lutein. Reaction R07531. No gene is listed for this step.

[Further reactions]
* (S)-3-Hydroxyhexadecanoyl-CoA <=> 3-Oxopalmitoyl-CoA. (S)-3-Hydroxyhexadecanoyl-CoA + NAD+ <=> 3-Oxopalmitoyl-CoA + NADH + H+ (R04737, EC 1.1.1.35). Catalysed by 3-hydroxyacyl-CoA dehydrogenase: NQP51_07875.
* 3-Oxopalmitoyl-CoA <=> Tetradecanoyl-CoA + Acetyl-CoA. Tetradecanoyl-CoA + Acetyl-CoA <=> CoA + 3-Oxopalmitoyl-CoA (R03991, EC 2.3.1.16). Catalysed by acetyl-CoA acyltransferase: NQP51_07880.
* (S)-3-Hydroxytetradecanoyl-CoA <=> 3-Oxotetradecanoyl-CoA. (S)-3-Hydroxytetradecanoyl-CoA + NAD+ <=> 3-Oxotetradecanoyl-CoA + NADH (R04739, EC 1.1.1.35). Catalysed by 3-hydroxyacyl-CoA dehydrogenase: NQP51_07875.
* 3-Oxotetradecanoyl-CoA <=> Lauroyl-CoA + Acetyl-CoA. Lauroyl-CoA + Acetyl-CoA <=> CoA + 3-Oxotetradecanoyl-CoA (R03858, EC 2.3.1.16). Catalysed by acetyl-CoA acyltransferase: NQP51_07880.
* (S)-3-Hydroxydodecanoyl-CoA <=> 3-Oxododecanoyl-CoA. (S)-3-Hydroxydodecanoyl-CoA + NAD+ <=> 3-Oxododecanoyl-CoA + NADH + H+ (R04741, EC 1.1.1.35). Catalysed by 3-hydroxyacyl-CoA dehydrogenase: NQP51_07875.
* 3-Oxododecanoyl-CoA <=> Decanoyl-CoA + Acetyl-CoA. Decanoyl-CoA + Acetyl-CoA <=> CoA + 3-Oxododecanoyl-CoA (R04742, EC 2.3.1.16). Catalysed by acetyl-CoA acyltransferase: NQP51_07880.
* (S)-Hydroxydecanoyl-CoA <=> 3-Oxodecanoyl-CoA. (S)-Hydroxydecanoyl-CoA + NAD+ <=> 3-Oxodecanoyl-CoA + NADH + H+ (R04743, EC 1.1.1.35). Catalysed by 3-hydroxyacyl-CoA dehydrogenase: NQP51_07875.
* 3-Oxodecanoyl-CoA <=> Octanoyl-CoA + Acetyl-CoA. Octanoyl-CoA + Acetyl-CoA <=> CoA + 3-Oxodecanoyl-CoA (R03778, EC 2.3.1.16). Catalysed by acetyl-CoA acyltransferase: NQP51_07880.
* (S)-3-Hydroxyoctanoyl-CoA <=> 3-Oxooctanoyl-CoA. (S)-3-Hydroxyoctanoyl-CoA + NAD+ <=> 3-Oxooctanoyl-CoA + NADH + H+ (R04745, EC 1.1.1.35). Catalysed by 3-hydroxyacyl-CoA dehydrogenase: NQP51_07875.
* 3-Oxooctanoyl-CoA <=> Hexanoyl-CoA + Acetyl-CoA. Hexanoyl-CoA + Acetyl-CoA <=> CoA + 3-Oxooctanoyl-CoA (R04747, EC 2.3.1.16). Catalysed by acetyl-CoA acyltransferase: NQP51_07880.
* (S)-Hydroxyhexanoyl-CoA <=> 3-Oxohexanoyl-CoA. (S)-Hydroxyhexanoyl-CoA + NAD+ <=> 3-Oxohexanoyl-CoA + NADH + H+ (R04748, EC 1.1.1.35). Catalysed by 3-hydroxyacyl-CoA dehydrogenase: NQP51_07875.
* 3-Oxohexanoyl-CoA <=> Butanoyl-CoA + Acetyl-CoA. Acetyl-CoA + Butanoyl-CoA <=> CoA + 3-Oxohexanoyl-CoA (R01177, EC 2.3.1.16, 2.3.1.9). Catalysed by acetyl-CoA C-acetyltransferase: NQP51_06715; acetyl-CoA acyltransferase: NQP51_07880.
* Crotonoyl-CoA <=> (S)-3-Hydroxybutanoyl-CoA. (S)-3-Hydroxybutanoyl-CoA <=> Crotonoyl-CoA + H2O (R03026, EC 4.2.1.150). Catalysed by short-chain-enoyl-CoA hydratase: NQP51_13610.
* (S)-3-Hydroxybutanoyl-CoA <=> Acetoacetyl-CoA. (S)-3-Hydroxybutanoyl-CoA + NAD+ <=> Acetoacetyl-CoA + NADH + H+ (R01975, EC 1.1.1.35). Catalysed by 3-hydroxyacyl-CoA dehydrogenase: NQP51_07875.
* 3-Oxopropanoate <=> 3-Hydroxypropanoate. 3-Hydroxypropanoate + NADP+ <=> 3-Oxopropanoate + NADPH + H+ (R09289, EC 1.1.1.-). Catalysed by 3-hydroxy acid dehydrogenase / malonic semialdehyde reductase: NQP51_11055.
* Propenoyl-CoA <=> Propanoyl-CoA. Propanoyl-CoA + NADP+ <=> Propenoyl-CoA + NADPH + H+ (R00919, EC 1.3.1.-). Catalysed by acrylyl-CoA reductase (NADPH): NQP51_17730.
* 3-Oxo-OPC8-CoA <=> OPC6-CoA. OPC6-CoA + Acetyl-CoA <=> CoA + 3-Oxo-OPC8-CoA (R07891, EC 2.3.1.16). Catalysed by acetyl-CoA acyltransferase: NQP51_07880.
* 3-Oxo-OPC6-CoA <=> OPC4-CoA. OPC4-CoA + Acetyl-CoA <=> CoA + 3-Oxo-OPC6-CoA (R07895, EC 2.3.1.16). Catalysed by acetyl-CoA acyltransferase: NQP51_07880.
